One subsystem of AGORA2 Enterococcus faecalis ERV72, a genome-scale metabolic model of Enterococcus faecalis ERV72, version 2.01: 5 reactions and 6 genes.

reaction | equation | compartment | EC | gene rule | PMID
Dimethylallyltranstransferase | Dimethylallyl diphosphate + Isopentenyl diphosphate => Geranyl diphosphate + Diphosphate | cytosol | 2.5.1.1 | HMPREF1339_RS15800 and unknown genes | -
Geranyltranstransferase | Geranyl diphosphate + Isopentenyl diphosphate => Farnesyl diphosphate + Diphosphate | cytosol | 2.5.1.10 | (HMPREF1339_RS15800 and unknown genes or HMPREF1339_RS15800 | -
Farnesyltranstransferase | Farnesyl diphosphate + Isopentenyl diphosphate => 2-trans,6-trans,10-trans-geranylgeranyl diphosphate(3-) + Diphosphate | cytosol | 2.5.1.29 | (HMPREF1339_RS18490 or HMPREF1339_RS16220) or HMPREF1339_RS16215 | -
Farnesyltranstransferase (Trans, Trans, Cis-Geranylgeranyl Diphosphate-Generating) | Farnesyl diphosphate + Isopentenyl diphosphate => Diphosphate + trans,trans,cis-Geranylgeranyl diphosphate | cytosol | 2.5.1.- | HMPREF1339_RS07875 | -
Squalene epoxidase (nad[c]) | H+ + NADH + O2 + squalene => (S)-2,3-epoxysqualene + H2O + NAD+ | cytosol | - | WP_002383705.1 | -

Subsystem: Cholesterol metabolism